# Glycine, serine and threonine metabolism - Microbacterium sp. Clip185
KEGG pathway mcli00260
Organism: Microbacterium sp. Clip185 (Prokaryotes > Bacteria > Actinomycetota > Microbacterium)
Derived from the reference map by orthology, which does not show that the pathway is active here.
Only part of this genome's gene assignments is listed here.
Class: Metabolism > Amino acid metabolism

Serine is derived from 3-phospho-D-glycerate, an intermediate of glycolysis, and glycine is derived from serine. Threonine is an essential amino acid, which animals cannot synthesize. In bacteria and plants, threonine is derived from aspartate.

Serine biosynthesis, glycerate-3P => serine (module M00020, complete in this genome):
Step 1: 3-Phospho-D-glycerate <=> 3-Phosphonooxypyruvate. 3-Phospho-D-glycerate + NAD+ <=> 3-Phosphonooxypyruvate + NADH + H+ (R01513, EC 1.1.1.95). Catalysed by D-3-phosphoglycerate dehydrogenase / 2-oxoglutarate reductase: PQV94_00755.
Step 2: 3-Phosphonooxypyruvate <=> O-Phospho-L-serine. O-Phospho-L-serine + 2-Oxoglutarate <=> 3-Phosphonooxypyruvate + L-Glutamate (R04173, EC 2.6.1.52). Catalysed by phosphoserine aminotransferase: serC (PQV94_11235).
Step 3: O-Phospho-L-serine => L-Serine. O-Phospho-L-serine + H2O <=> L-Serine + Orthophosphate (R00582, EC 3.1.3.3). Catalysed by phosphoserine phosphatase: serB (PQV94_07960).

Threonine biosynthesis, aspartate => homoserine => threonine (module M00018, partly present):
Step 1: L-Aspartate => 4-Phospho-L-aspartate. ATP + L-Aspartate <=> ADP + 4-Phospho-L-aspartate (R00480, EC 2.7.2.4). Catalysed by aspartate kinase: PQV94_11765.
Step 2: 4-Phospho-L-aspartate => L-Aspartate 4-semialdehyde. Reaction R02291.
Step 3: L-Aspartate 4-semialdehyde <=> L-Homoserine. Reaction R01773 or R01775.
Step 4: L-Homoserine => O-Phospho-L-homoserine. ATP + L-Homoserine <=> ADP + O-Phospho-L-homoserine (R01771, EC 2.7.1.39). Catalysed by homoserine kinase: thrB (PQV94_04790).
Step 5: O-Phospho-L-homoserine => L-Threonine. O-Phospho-L-homoserine + H2O <=> L-Threonine + Orthophosphate (R01466, EC 4.2.3.1). Catalysed by threonine synthase: thrC (PQV94_04785).

Further reactions:
Glycine <=> L-Serine. 5,10-Methylenetetrahydrofolate + Glycine + H2O <=> Tetrahydrofolate + L-Serine (R00945, EC 2.1.2.1). Catalysed by glycine hydroxymethyltransferase: PQV94_03775.
L-Serine => Pyruvate. L-Serine <=> Pyruvate + Ammonia (R00220, EC 4.3.1.19). Catalysed by threonine dehydratase: ilvA (PQV94_10335).
Dihydrolipoylprotein => Lipoylprotein. Dihydrolipoylprotein + NAD+ <=> Lipoylprotein + NADH + H+ (R03815, EC 1.8.1.4). Catalysed by dihydrolipoyl dehydrogenase: lpdA (PQV94_06115), lpdA (PQV94_07160).
L-Threonine => 2-Oxobutanoate. L-Threonine <=> 2-Oxobutanoate + Ammonia (R00996, EC 4.3.1.19). Catalysed by threonine dehydratase: ilvA.
L-Serine => L-Tryptophan. L-Serine + Indoleglycerol phosphate <=> L-Tryptophan + D-Glyceraldehyde 3-phosphate + H2O (R02722, EC 4.2.1.20). Catalysed by tryptophan synthase alpha chain: trpA (PQV94_07700).

Other genes on the map:
gcvH (PQV94_09900): glycine cleavage system H protein [K02437]

Modules complete in this genome:
Serine biosynthesis, glycerate-3P => serine (M00020)
